bin45.mdl (vicru93/Community-scale-metabolic-modelling-in-AD): Glycine, serine and threonine metabolism
Organism: an organism or community that the file does not name
15 reactions and 27 genes.
The model file names no subsystems; reactions are grouped by the subsystem or pathway that their identifiers have in BiGG, VMH, KEGG or MetaCyc, so a group may be only a fragment of its pathway.

1. ATP:(R)-glycerate 3-phosphotransferase (rxn01102_c0), EC 2.7.1.31
   ATP + Glycerate -> ADP + H+ + 3-Phosphoglycerate  (cytosol)
   Genes: bin45_IDBA_re-assembly_contigs.fa_assembly.RAST.CDS.1570 and bin45_IDBA_re-assembly_contigs.fa_assembly.RAST.CDS.1570_mRNA

2. 3-Phospho-D-glycerate:NAD+ 2-oxidoreductase (rxn01101_c0), EC 1.1.1.95
   NAD + 3-Phosphoglycerate <-> NADH + H+ + 3-Phosphonooxypyruvate  (cytosol)
   Genes: bin45_IDBA_re-assembly_contigs.fa_assembly.RAST.CDS.2117 and bin45_IDBA_re-assembly_contigs.fa_assembly.RAST.CDS.436 and bin45_IDBA_re-assembly_contigs.fa_assembly.RAST.CDS.518 and bin45_IDBA_re-assembly_contigs.fa_assembly.RAST.CDS.943 and bin45_IDBA_re-assembly_contigs.fa_assembly.RAST.CDS.943_mRNA and bin45_IDBA_re-assembly_contigs.fa_assembly.RAST.CDS.949_mRNA and bin45_IDBA_re-assembly_contigs.fa_assembly.RAST.CDS.2117_mRNA and bin45_IDBA_re-assembly_contigs.fa_assembly.RAST.CDS.518_mRNA and bin45_IDBA_re-assembly_contigs.fa_assembly.RAST.CDS.436_mRNA and bin45_IDBA_re-assembly_contigs.fa_assembly.RAST.CDS.949

3. 3-Phosphoserine:2-oxoglutarate aminotransferase (rxn02914_c0), EC 2.6.1.52
   2-Oxoglutarate + phosphoserine <-> L-Glutamate + 3-Phosphonooxypyruvate  (cytosol)
   Genes: bin45_IDBA_re-assembly_contigs.fa_assembly.RAST.CDS.770 and bin45_IDBA_re-assembly_contigs.fa_assembly.RAST.CDS.770_mRNA

4. L-Homoserine:NAD+ oxidoreductase (rxn01301_c0), EC 1.1.1.3
   NAD + L-Homoserine <-> NADH + H+ + L-Aspartate4-semialdehyde  (cytosol)
   Genes: bin45_IDBA_re-assembly_contigs.fa_assembly.RAST.CDS.2273 and bin45_IDBA_re-assembly_contigs.fa_assembly.RAST.CDS.2273_mRNA

5. L-Homoserine:NADP+ oxidoreductase (rxn01302_c0), EC 1.1.1.3
   NADP + L-Homoserine <-> NADPH + H+ + L-Aspartate4-semialdehyde  (cytosol)
   Genes: bin45_IDBA_re-assembly_contigs.fa_assembly.RAST.CDS.2273 and bin45_IDBA_re-assembly_contigs.fa_assembly.RAST.CDS.2273_mRNA

6. L-Threonine:NAD+ oxidoreductase (rxn01068_c0), EC 1.1.1.103
   NAD + L-Threonine <-> NADH + H+ + L-2-Amino-acetoacetate  (cytosol)
   Genes: bin45_IDBA_re-assembly_contigs.fa_assembly.RAST.CDS.1507

7. L-threonine acetaldehyde-lyase (glycine-forming) (rxn00541_c0), EC 4.1.2.5
   L-Threonine <-> Glycine + Acetaldehyde  (cytosol)
   Genes: bin45_IDBA_re-assembly_contigs.fa_assembly.RAST.CDS.1040 and bin45_IDBA_re-assembly_contigs.fa_assembly.RAST.CDS.1040_mRNA

8. 5,10-Methylenetetrahydrofolate:glycine hydroxymethyltransferase (rxn00692_c0), EC 2.1.2.1
   H2O + Glycine + 5-10-Methylenetetrahydrofolate <-> L-Serine + Tetrahydrofolate  (cytosol)
   Genes: bin45_IDBA_re-assembly_contigs.fa_assembly.RAST.CDS.34 and bin45_IDBA_re-assembly_contigs.fa_assembly.RAST.CDS.34_mRNA

9. S-aminomethyldihydrolipoylprotein:(6S)-tetrahydrofolate aminomethyltransferase (ammonia-forming) (rxn06600_c0), EC 2.1.2.10
   Tetrahydrofolate + S-Aminomethyldihydrolipoylprotein -> NH3 + 5-10-Methylenetetrahydrofolate + Dihydrolipolprotein  (cytosol)
   Genes: bin45_IDBA_re-assembly_contigs.fa_assembly.RAST.CDS.2357 and bin45_IDBA_re-assembly_contigs.fa_assembly.RAST.CDS.2357_mRNA

10. dihydrolipoylprotein:NAD+ oxidoreductase (rxn06493_c0), EC 1.8.1.4
   NAD + Dihydrolipolprotein <-> NADH + H+ + Lipoylprotein  (cytosol)
   Genes: bin45_IDBA_re-assembly_contigs.fa_assembly.RAST.CDS.962 and bin45_IDBA_re-assembly_contigs.fa_assembly.RAST.CDS.962_mRNA

11. L-Allothreonine acetaldehyde-lyase (rxn04142_c0), EC 4.1.2.49, 4.1.2.5, 4.1.2.48
   L-Allothreonine <-> Glycine + Acetaldehyde  (cytosol)
   Genes: bin45_IDBA_re-assembly_contigs.fa_assembly.RAST.CDS.1040 and bin45_IDBA_re-assembly_contigs.fa_assembly.RAST.CDS.1040_mRNA

12. Acetyl-CoA:glycine C-acetyltransferase (rxn00274_c0), EC 2.3.1.29
   Acetyl-CoA + Glycine -> CoA + L-2-Amino-acetoacetate  (cytosol)
   Genes: bin45_IDBA_re-assembly_contigs.fa_assembly.RAST.CDS.1494_mRNA and bin45_IDBA_re-assembly_contigs.fa_assembly.RAST.CDS.1494

13. ATP:L-aspartate 4-phosphotransferase (rxn00337_c0), EC 2.7.2.4
   ATP + L-Aspartate -> 4-Phospho-L-aspartate + ADP  (cytosol)

14. L-Aspartate-4-semialdehyde:NADP+ oxidoreductase (phosphorylating) (rxn01643_c0), EC 1.2.1.11
   NADPH + H+ + 4-Phospho-L-aspartate -> NADP + Phosphate + L-Aspartate4-semialdehyde  (cytosol)

15. O-phospho-L-serine phosphohydrolase (rxn00420_c0), EC 3.1.3.3
   H2O + phosphoserine -> Phosphate + L-Serine  (cytosol)